filtered-Reactions.tbl (DriesClose/Validation-PaRMMoSaHN): PWY-8148
Organism: an organism or community that the file does not name
6 reactions and 1 gene.

reaction | equation | compartment | EC | gene rule | PMID
rxn00077_c0: ATP:NAD+ 2'-phosphotransferase | ATP + NAD -> H+ + ADP + NADP | cytosol | 2.7.1.23 | KDHFCO_02020 | -
rxn10056_c0: NAD kinase (GTP) | NAD + GTP -> H+ + NADP + GDP | cytosol | 2.7.1.23 | KDHFCO_02020 | -
rxn10057_c0: NAD kinase (dATP) | NAD + dATP -> H+ + NADP + dADP | cytosol | 2.7.1.23 | KDHFCO_02020 | -
rxn10058_c0: NAD kinase (dGTP) | NAD + dGTP -> H+ + NADP + dGDP | cytosol | 2.7.1.23 | KDHFCO_02020 | -
rxn10059_c0: NAD kinase (dCTP) | NAD + dCTP -> H+ + NADP + dCDP | cytosol | 2.7.1.23 | KDHFCO_02020 | -
rxn10060_c0: NAD kinase (dTTP) | NAD + TTP -> H+ + NADP + dTDP | cytosol | 2.7.1.23 | KDHFCO_02020 | -